Nitrogen metabolism in Streptomyces griseus subsp. griseus NBRC 13350
Subsystem of KBase model GCF_000010605.1, a genome-scale metabolic model of Streptomyces griseus subsp. griseus NBRC 13350. It holds 5 reactions and 9 genes.
The model file names no subsystems; reactions are grouped by the subsystem or pathway that their identifiers have in BiGG, VMH, KEGG or MetaCyc, so a group may be only a fragment of its pathway.

reaction | equation | compartment | EC | gene rule | PMID
rxn00568_c0: ammonium-hydroxide:NADP+ oxidoreductase | 3 NADH + 5 H+ + Nitrite -> 2 H2O + 3 NAD + NH3 | cytosol | 1.6.6.-, 1.7.1.15, 1.7.1.4 | SGR_RS31155 and SGR_RS25180 and SGR_RS25175 and SGR_RS21280 | -
rxn00102_c0: carbonate hydro-lyase (carbon-dioxide-forming) | H+ + H2CO3 <-> H2O + CO2 | cytosol | 4.2.1.1 | SGR_RS31035 and SGR_RS26990 and SGR_RS32915 and SGR_RS32795 | -
rxn03990_c0: nitric oxide, NAD(P)H2:oxygen oxidoreductase | NADH + 2 O2 + 2 NO <-> NAD + H+ + 2 Nitrate | cytosol | 1.14.12.17 | SGR_RS11145 | -
rxn03991_c0: nitric oxide, NADPH2:oxygen oxidoreductase | NADPH + 2 O2 + 2 NO <-> NADP + H+ + 2 Nitrate | cytosol | 1.14.12.17 | SGR_RS11145 | -
rxn00569_c0: Nitrite reductase (NAD(P)H) | 3 NADPH + 5 H+ + Nitrite -> 2 H2O + 3 NADP + NH3 | cytosol | 1.7.1.4 | SGR_RS25180 or SGR_RS25175 | -

Genes: SGR_RS31155, SGR_RS25180, SGR_RS25175, SGR_RS21280, SGR_RS31035, SGR_RS26990, SGR_RS32915, SGR_RS32795, SGR_RS11145